model (coltonlloyd/OptAux): Transport, Outer Membrane
Organism: Escherichia coli str. K-12 substr. MG1655
46 reactions and 24 genes.

- 1,4-alpha-D-glucan [extracellular space] -> 1,4-alpha-D-glucan [periplasm]. 1,4-alpha-D-glucan transport via diffusion (extracellular to periplasm) irreversible (EC 2.4.1.161), encoded by lamB [b4036].
- N-Acetylneuraminate [extracellular space] <-> N-Acetylneuraminate [periplasm]. N-acetylneuraminate transport via diffusion (extracellular to periplasm), encoded by nanC [b4311] or ompF [b0929] or ompC [b2215].
- Adenosine [extracellular space] <-> Adenosine [periplasm]. Adenosine transport via diffusion (extracellular to periplasm), encoded by tsx [b0411].
- H+ [periplasm] + Adenosylcobalamin [extracellular space] -> Adenosylcobalamin [periplasm] + H+ [cytosol]. Adenosylcobalimin transport via ton system (extermal), encoded by btuB [b3966] and (tonB [b1252] and exbD [b3005] and exbB [b3006]).
- H+ [periplasm] + Aerobactin minus Fe3 [periplasm] -> Aerobactin minus Fe3 [extracellular space] + H+ [cytosol]. Aerobactin secretion (to extracellular), no gene assigned.
- Aerobactin [extracellular space] + H+ [periplasm] -> Aerobactin [periplasm] + H+ [cytosol]. Aerobactin transport via ton system (extracellular), no gene assigned.
- H+ [periplasm] + Cobinamide [extracellular space] -> Cobinamide [periplasm] + H+ [cytosol]. Cobinamide transport via ton system (extermal), encoded by btuB [b3966] and (tonB [b1252] and exbD [b3005] and exbB [b3006]).
- Cob(I)alamin [extracellular space] + H+ [periplasm] -> Cob(I)alamin [periplasm] + H+ [cytosol]. Cob(1)alamin transport via ton system (extermal), encoded by btuB [b3966] and (tonB [b1252] and exbD [b3005] and exbB [b3006]).
- H+ [periplasm] + Chloramphenicol [periplasm] -> Chloramphenicol [extracellular space] + H+ [cytosol]. Chloramphenicol transport via TolC system, encoded by (acrA [b0463] and acrB [b0462] and tolC [b3035]) or (acrA [b0463] and acrD [b2470] and tolC [b3035]).
- Coprogen [extracellular space] + H+ [periplasm] -> H+ [cytosol] + Coprogen [periplasm]. Coprogen transport via ton system (extracellular), encoded by fhuE [b1102] and (tonB [b1252] and exbD [b3005] and exbB [b3006]).
- H+ [extracellular space] + Cu+ [cytosol] -> Cu+ [extracellular space] + H+ [cytosol]. Copper transport out via proton antiport, encoded by cusC [b0572] and cusF [b0573] and cusB [b0574] and cusA [b0575].
- Deoxyadenosine [extracellular space] <-> Deoxyadenosine [periplasm]. Deoxyadenosine transport via diffusion (extracellular to periplasm), encoded by tsx [b0411].
- Deoxycytidine [extracellular space] <-> Deoxycytidine [periplasm]. Deoxycytidine transport via diffusion (extracellular to periplasm), encoded by tsx [b0411].
- Dodecanoate (n-C12:0) [extracellular space] -> Dodecanoate (n-C12:0) [periplasm]. Fatty acid (dodecanoate) transport via facilitated irreversible diffusion (extracellular to periplasm), encoded by fadL [b2344].
- Doxorubicin [periplasm] + H+ [periplasm] -> Doxorubicin [extracellular space] + H+ [cytosol]. Doxorubicin transport via TolC system, encoded by (acrA [b0463] and acrB [b0462] and tolC [b3035]) or (acrA [b0463] and acrD [b2470] and tolC [b3035]).
- Deoxyuridine [extracellular space] <-> Deoxyuridine [periplasm]. Deoxyuridine transport via diffusion (extracellular to periplasm), encoded by tsx [b0411].
- H+ [periplasm] + Fe(III)dicitrate [extracellular space] -> Fe(III)dicitrate [periplasm] + H+ [cytosol]. Ferric-dicitrate transport via ton system (extracellular), encoded by fecA [b4291] and (tonB [b1252] and exbD [b3005] and exbB [b3006]).
- H+ [periplasm] + Ferric 2,3-dihydroxybenzoylserine [extracellular space] -> H+ [cytosol] + Ferric 2,3-dihydroxybenzoylserine [periplasm]. Ferric 2,3-dihydroxybenzoylserine transport via ton system (extracellular), encoded by (fiu [b0805] and (tonB [b1252] and exbD [b3005] and exbB [b3006])) or (cirA [b2155] and (tonB [b1252] and exbD [b3005] and exbB [b3006])).
- H+ [periplasm] + Fe(III)hydroxamate [extracellular space] -> Fe(III)hydroxamate [periplasm] + H+ [cytosol]. Fe(III)hydroxamine transport via ton system (extracellular), encoded by fhuA [b0150] and (tonB [b1252] and exbD [b3005] and exbB [b3006]).
- Ferrichrome [extracellular space] + H+ [periplasm] -> H+ [cytosol] + Ferrichrome [periplasm]. Ferrichrome transport via ton system (extracellular), encoded by fhuA [b0150] and (tonB [b1252] and exbD [b3005] and exbB [b3006]).
- Fe-enterobactin [extracellular space] + H+ [periplasm] -> H+ [cytosol] + Fe-enterobactin [periplasm]. Fe-enterobactin transport via ton system (extracellular), encoded by fepA [b0584] and (tonB [b1252] and exbD [b3005] and exbB [b3006]).
- Ferroxamine [extracellular space] + H+ [periplasm] -> Ferroxamine [periplasm] + H+ [cytosol]. Ferroxamine transport via ton system (extracellular), encoded by fhuA [b0150] and (tonB [b1252] and exbD [b3005] and exbB [b3006]).
- Fusidic acid [periplasm] + H+ [periplasm] -> Fusidic acid [extracellular space] + H+ [cytosol]. Fusidic acid transport via TolC system, encoded by (acrA [b0463] and acrB [b0462] and tolC [b3035]) or (acrA [b0463] and acrD [b2470] and tolC [b3035]).
- D-Glucose [extracellular space] -> D-Glucose [periplasm]. Glucose transport via diffusion (extracellular to periplasm), encoded by lamB [b4036].
- Guanine [extracellular space] <-> Guanine [periplasm]. Guanine transport via diffusion (extracellular to periplasm), encoded by tsx [b0411].
- Hexadecanoate (n-C16:0) [extracellular space] -> Hexadecanoate (n-C16:0) [periplasm]. Hexadecanoate transport via facilitated irreversible diffusion (extracellular to periplasm), encoded by fadL [b2344].
- Hexadecenoate (n-C16:1) [extracellular space] -> Hexadecenoate (n-C16:1) [periplasm]. Hexadecenoate transport via facilitated irreversible diffusion (extracellular to periplasm), encoded by fadL [b2344].
- Inosine [extracellular space] <-> Inosine [periplasm]. Inosine transport via diffusion (extracellular to periplasm), encoded by tsx [b0411].
- Maltohexaose [extracellular space] -> Maltohexaose [periplasm]. Maltohexaose transport via diffusion (extracellular to periplasm) irreversible, encoded by lamB [b4036].
- Maltopentaose [extracellular space] -> Maltopentaose [periplasm]. MaltopentaoseMaltotriose transport via diffusion (extracellular to periplasm) irreversible, encoded by lamB [b4036].
- Maltotriose [extracellular space] -> Maltotriose [periplasm]. Maltotriose transport via diffusion (extracellular to periplasm) irreversible, encoded by lamB [b4036].
- Maltotetraose [extracellular space] -> Maltotetraose [periplasm]. MaltotetraoseMaltotriose transport via diffusion (extracellular to periplasm) irreversible, encoded by lamB [b4036].
- Maltose [extracellular space] -> Maltose [periplasm]. MaltoseMaltotriose transport via diffusion (extracellular to periplasm) irreversible, encoded by lamB [b4036].
- Minocycline [periplasm] + H+ [periplasm] -> Minocycline [extracellular space] + H+ [cytosol]. Minocycline transport via TolC system, encoded by (acrA [b0463] and acrB [b0462] and tolC [b3035]) or (acrA [b0463] and acrD [b2470] and tolC [b3035]).
- Myo-Inositol hexakisphosphate [extracellular space] -> Myo-Inositol hexakisphosphate [periplasm]. Myo-inositol phosphate transport via diffusion (extracellular to periplasm), no gene assigned.
- Octadecanoate (n-C18:0) [extracellular space] -> Octadecanoate (n-C18:0) [periplasm]. Octadecanoate transport via facilitated irreversible diffusion (extracellular to periplasm), encoded by fadL [b2344].
- Octadecenoate (n-C18:1) [extracellular space] -> Octadecenoate (n-C18:1) [periplasm]. Octadecenoate (n-C18:1) transport via facilitated irreversible diffusion (extracellular to periplasm), encoded by fadL [b2344].
- Protoheme [periplasm] -> Protoheme [extracellular space]. Protoheme transport irreversible out via diffusion (periplasm to extracellular), no gene assigned.
- Tetradecanoate (n-C14:0) [extracellular space] -> Tetradecanoate (n-C14:0) [periplasm]. Tetradecanoate transport via facilitated irreversible diffusion (extracellular to periplasm), encoded by fadL [b2344].
- Tetradecenoate (n-C14:1) [extracellular space] -> Tetradecenoate (n-C14:1) [periplasm]. Tetradecenoate transport via facilitated irreversible diffusion (extracellular to periplasm), encoded by fadL [b2344].
- Tetracycline [periplasm] + H+ [periplasm] -> Tetracycline [extracellular space] + H+ [cytosol]. Tetracycline transport via TolC system, encoded by (acrA [b0463] and acrB [b0462] and tolC [b3035]) or (acrA [b0463] and acrD [b2470] and tolC [b3035]).
- Uridine [extracellular space] <-> Uridine [periplasm]. Uridine transport via diffusion (extracellular to periplasm), encoded by tsx [b0411].
- Novobiocin [extracellular space] <-> Novobiocin [periplasm]. Novobiocin transport via diffusion (extracellular to periplasm), spontaneous (no gene).
- H+ [periplasm] + Novobiocin [periplasm] -> Novobiocin [extracellular space] + H+ [cytosol]. Novobiocin transport via TolC system, encoded by (acrA [b0463] and acrB [b0462] and tolC [b3035]) or (acrA [b0463] and acrD [b2470] and tolC [b3035]).
- Rifampin [extracellular space] <-> Rifampin [periplasm]. Rifampin transport via diffusion (extracellular to periplasm), spontaneous (no gene).
- Rifampin [periplasm] + H+ [periplasm] -> Rifampin [extracellular space] + H+ [cytosol]. Rifampin transport via TolC system, encoded by (acrA [b0463] and acrB [b0462] and tolC [b3035]) or (acrA [b0463] and acrD [b2470] and tolC [b3035]).